Vitamin B6 metabolism in Lactiplantibacillus plantarum subsp. plantarum
Subsystem of Lactobacillus plantarum subsp. plantarum strain wikim18 (Tjmoutinho/Lactobacillus), a genome-scale metabolic model of Lactiplantibacillus plantarum subsp. plantarum. It holds 7 reactions and 5 genes.
The model file names no subsystems; reactions are grouped by the subsystem or pathway that their identifiers have in BiGG, VMH, KEGG or MetaCyc, so a group may be only a fragment of its pathway.

reaction | equation | compartment | EC | gene rule | PMID
rxn01331_c: D-erythrose 4-phosphate:NAD+ oxidoreductase | H2O + NAD + D-Erythrose4-phosphate → NADH + 2 H+ + 4-Phosphoerythronate | cytosol | 1.2.1.72 | 337330_._6_._peg_._1021 | -
rxn00124_c: ATP:pyridoxal 5'-phosphotransferase | ATP + Pyridoxal ⇌ ADP + Pyridoxal phosphate + H+ | cytosol | 2.7.1.35 | 337330_._6_._peg_._309 or 337330_._6_._peg_._310 | -
rxn03446_c: O-Phospho-4-hydroxy-L-threonine phospho-lyase (adding water) | H2O + 4-(Phosphonooxy)-threonine → Phosphate + 4-Hydroxy-L-threonine | cytosol | 4.2.3.1 | 337330_._6_._peg_._2514 | -
rxn01396_c: ATP:pyridoxine 5'-phosphotransferase | ATP + Pyridoxol ⇌ ADP + H+ + Pyridoxine phosphate | cytosol | 2.7.1.-, 2.7.1.35 | 337330_._6_._peg_._309 or 337330_._6_._peg_._310 | -
rxn01807_c: ATP:pyridoxal 5'-phosphotransferase | ATP + PM ⇌ ADP + H+ + Pyridoxamine phosphate | cytosol | 2.7.1.35 | 337330_._6_._peg_._309 or 337330_._6_._peg_._310 | -
rxn03445_c: O-Phospho-4-hydroxy-L-threonine:2-oxoglutarate aminotransferase | 2-Oxoglutarate + 4-(Phosphonooxy)-threonine ⇌ L-Glutamate + 2-Oxo-3-hydroxy-4-phosphobutanoate | cytosol | 2.6.1.52 | 337330_._6_._peg_._2334 | -
rxn05144_c: Pyridoxal 5-phosphate synthase | L-Glutamine + Glyceraldehyde3-phosphate + D-Ribulose5-phosphate → 3 H2O + Phosphate + Pyridoxal phosphate + L-Glutamate + H+ | cytosol | - | - | -